One subsystem of 2014_09_15_model (marichards/methanococcus), a genome-scale metabolic model of an organism or community that the file does not name: 11 reactions and 9 genes.
The model file names no subsystems; reactions are grouped by the subsystem or pathway that their identifiers have in BiGG, VMH, KEGG or MetaCyc, so a group may be only a fragment of its pathway.

1. ATP:pantothenate 4'-phosphotransferase, EC 2.7.1.33
   ATP + PAN <=> ADP + 4-phosphopantothenate  (cytosol)
   Genes: mmp0398

2. phosphopantothenate-cysteine ligase, EC 6.3.2.5
   CTP + L-Cysteine + 4-phosphopantothenate => CMP + PPi + R-4'-Phosphopantothenoyl-L-cysteine  (cytosol)
   Genes: mmp0204 or mmp1606

3. N-[(R)-4'-Phosphopantothenoyl]-L-cysteine carboxy-lyase, EC 4.1.1.36
   H + R-4'-Phosphopantothenoyl-L-cysteine => CO2 + Phosphopantetheine  (cytosol)
   Genes: (mmp0204 or mmp1606) and (mmp0204 or mmp1606)

4. ATP:pantetheine-4'-phosphate adenylyltransferase, EC 2.7.7.3
   ATP + Phosphopantetheine <=> PPi + Dephospho-CoA  (cytosol)
   Genes: mmp1093

5. ATP:dephospho-CoA 3'-phosphotransferase, EC 2.7.1.24
   ATP + Dephospho-CoA => CoA + ADP  (cytosol)
   Genes: mmp1071 or mmp1282

6. (R)-4'-Phosphopantothenate:L-cysteine ligase, EC 6.3.2.5, 6.3.2.51
   ATP + L-Cysteine + 4-phosphopantothenate => PPi + R-4'-Phosphopantothenoyl-L-cysteine + AMP  (cytosol)
   Genes: mmp0204 or mmp1606

7. 2,3-Dihydroxy-3-methylbutanoate:NADP+ oxidoreductase (isomerizing), EC 1.1.1.86
   H + NADPH + ALCTT <=> NADP + 2_3-Dihydroxy-isovalerate  (cytosol)
   Genes: mmp0654

8. 2,3-Dihydroxy-3-methylbutanoate hydro-lyase, EC 4.2.1.9
   2_3-Dihydroxy-isovalerate => H2O + 3-Methyl-2-oxobutanoate  (cytosol)
   Genes: mmp0318

9. 5,10-Methylenetetrahydrofolate:3-methyl-2-oxobutanoate, EC 2.1.2.11
   H2O + 3-Methyl-2-oxobutanoate + 5-10-Methylenetetrahydrofolate => 2-Dehydropantoate + Tetrahydrofolate  (cytosol)

10. (R)-Pantoate:NADP+ 2-oxidoreductase, EC 1.1.1.169
   NADP + Pantoate <=> H + NADPH + 2-Dehydropantoate  (cytosol)
   Genes: mmp0672 or mmp0654

11. CoA:apo-[acyl-carrier-protein] pantetheinephosphotransferase, EC 2.7.8.-, 2.7.8.7
   CoA + apo-ACP => ACP + Adenosine_3-5-bisphosphate  (cytosol)

Genes: mmp1071, mmp1282, mmp0204, mmp1606, mmp0318, mmp0398, mmp0654, mmp1093, mmp0672

Subsystem: Pantothenate and CoA biosynthesis